A KEGG organism pathway
Organism: Nocardioides sp. QY071 (Prokaryotes > Bacteria > Actinomycetota > Nocardioides)
Projected from a reference pathway through KEGG orthologs, so not all of it need apply to this organism.
Only part of this genome's gene assignments is listed here.

Reaction sequence 1 (genes listed for only part of it)
(1) Cob(II)yrinate a,c diamide => Adenosyl cobyrinate a,c diamide. 2 ATP + 2 Cob(II)yrinate a,c diamide + [Reduced NADPH---hemoprotein reductase] <=> 2 Triphosphate + 2 Adenosyl cobyrinate a,c diamide + [Oxidized NADPH---hemoprotein reductase] (R12184, EC 2.5.1.17). Catalysed by cob(I)alamin adenosyltransferase: cobO (QI633_09895).
(2) Adenosyl cobyrinate a,c diamide => Adenosyl cobyrinate hexaamide. Reaction R05225.
(3) Adenosyl cobyrinate hexaamide => Adenosyl cobinamide. Reaction R07302.
(4) Adenosyl cobinamide => Adenosyl cobinamide phosphate. Adenosyl cobinamide + ATP <=> Adenosyl cobinamide phosphate + ADP (R05221, EC 2.7.1.156). Catalysed by adenosylcobinamide kinase / adenosylcobinamide-phosphate guanylyltransferase: cobU (QI633_09960). Alternatively: Adenosyl cobinamide + GTP <=> Adenosyl cobinamide phosphate + GDP (R06558, EC 2.7.1.156). Catalysed by adenosylcobinamide kinase / adenosylcobinamide-phosphate guanylyltransferase: cobU.
(5) Adenosyl cobinamide phosphate => Adenosine-GDP-cobinamide. Adenosyl cobinamide phosphate + GTP <=> Adenosine-GDP-cobinamide + Diphosphate (R05222, EC 2.7.7.62). Catalysed by adenosylcobinamide kinase / adenosylcobinamide-phosphate guanylyltransferase: cobU.
(6) New starting compound: Dimethylbenzimidazole => N1-(5-Phospho-alpha-D-ribosyl)-5,6-dimethylbenzimidazole. Nicotinate D-ribonucleotide + Dimethylbenzimidazole <=> Nicotinate + N1-(5-Phospho-alpha-D-ribosyl)-5,6-dimethylbenzimidazole + H+ (R04148, EC 2.4.2.21). Catalysed by nicotinate-nucleotide--dimethylbenzimidazole phosphoribosyltransferase: cobT (QI633_09975).
(7) N1-(5-Phospho-alpha-D-ribosyl)-5,6-dimethylbenzimidazole => alpha-Ribazole. N1-(5-Phospho-alpha-D-ribosyl)-5,6-dimethylbenzimidazole + H2O <=> alpha-Ribazole + Orthophosphate (R04594, EC 3.1.3.73). Catalysed by ribonuclease H / adenosylcobalamin/alpha-ribazole phosphatase: QI633_09945.
(8) Adenosine-GDP-cobinamide + alpha-Ribazole => Cobamide coenzyme. Cobamide coenzyme + GMP <=> Adenosine-GDP-cobinamide + alpha-Ribazole (R05223, EC 2.7.8.26). Catalysed by adenosylcobinamide-GDP ribazoletransferase: QI633_09970.

Reaction sequence 2
(1) Octanoyl-[acp] => [Lipoyl-carrier protein E2]-N6-octanoyl-L-lysine. Octanoyl-[acp] + Lipoyl-carrier protein E2 <=> [Lipoyl-carrier protein E2]-N6-octanoyl-L-lysine + Acyl-carrier protein (R12427, EC 2.3.1.181). Catalysed by lipoyl(octanoyl) transferase: lipB (QI633_10810).
(2) [Lipoyl-carrier protein E2]-N6-octanoyl-L-lysine => Enzyme N6-(dihydrolipoyl)lysine. [Lipoyl-carrier protein E2]-N6-octanoyl-L-lysine + [Fe-S] cluster scaffold protein carrying a [4Fe-4S]2+ cluster + 2 S-Adenosyl-L-methionine + 2 Reduced [2Fe-2S] ferredoxin + 8 H+ <=> Enzyme N6-(dihydrolipoyl)lysine + [Fe-S] cluster scaffold protein + 2 Hydrogen sulfide + 4 Fe2+ + 2 L-Methionine + 2 5'-Deoxyadenosine + 2 Oxidized [2Fe-2S] ferredoxin (R12423, EC 2.8.1.8). Catalysed by lipoyl synthase: lipA (QI633_10345), lipA (QI633_10805).
(3) From the substrate of step 1: Octanoyl-[acp] => [Glycine cleavage system H]-N6-octanoyl-L-lysine. Octanoyl-[acp] + Glycine cleavage system H <=> [Glycine cleavage system H]-N6-octanoyl-L-lysine + Acyl-carrier protein (R12428, EC 2.3.1.181). Catalysed by lipoyl(octanoyl) transferase: lipB.
(4) [Glycine cleavage system H]-N6-octanoyl-L-lysine => Dihydrolipoylprotein. [Glycine cleavage system H]-N6-octanoyl-L-lysine + [Fe-S] cluster scaffold protein carrying a [4Fe-4S]2+ cluster + 2 S-Adenosyl-L-methionine + 2 Reduced [2Fe-2S] ferredoxin + 8 H+ <=> Dihydrolipoylprotein + [Fe-S] cluster scaffold protein + 2 Hydrogen sulfide + 4 Fe2+ + 2 L-Methionine + 2 5'-Deoxyadenosine + 2 Oxidized [2Fe-2S] ferredoxin (R12424, EC 2.8.1.8). Catalysed by lipoyl synthase: lipA.

Reaction sequence 3 (genes listed for only part of it)
(1) Pantothenate => D-4'-Phosphopantothenate. ATP + Pantothenate <=> ADP + D-4'-Phosphopantothenate (R03018, EC 2.7.1.33). Catalysed by type I pantothenate kinase: coaA (QI633_05105).
(2) D-4'-Phosphopantothenate => (R)-4'-Phosphopantothenoyl-L-cysteine. Reaction R04230 or R04231.
(3) (R)-4'-Phosphopantothenoyl-L-cysteine => Pantetheine 4'-phosphate. Reaction R03269.
(4) Pantetheine 4'-phosphate => Dephospho-CoA. ATP + Pantetheine 4'-phosphate <=> Diphosphate + Dephospho-CoA (R03035, EC 2.7.7.3). Catalysed by pantetheine-phosphate adenylyltransferase: coaD (QI633_08000).
(5) Dephospho-CoA => CoA. ATP + Dephospho-CoA <=> ADP + CoA (R00130, EC 2.7.1.24). Catalysed by dephospho-CoA kinase: coaE (QI633_15020).

Reaction sequence 4 (genes listed for only part of it)
(1) IMP => N6-(1,2-Dicarboxyethyl)-AMP. Reaction R01135.
(2) N6-(1,2-Dicarboxyethyl)-AMP => AMP. N6-(1,2-Dicarboxyethyl)-AMP <=> Fumarate + AMP (R01083, EC 4.3.2.2). Catalysed by adenylosuccinate lyase: purB (QI633_22980).
(3) AMP => ADP. Reaction R00127 or R00333.
(4) ADP => ATP. ATP + NDP <=> ADP + Nucleoside triphosphate (R00331, EC 2.7.4.6). Catalysed by nucleoside-diphosphate kinase: ndk (QI633_07085).

Reaction sequence 5 (genes listed for only part of it)
(1) L-Glutamyl-tRNA(Glu) => (S)-4-Amino-5-oxopentanoate. Reaction R04109.
(2) (S)-4-Amino-5-oxopentanoate => 5-Aminolevulinate. Reaction R02272.
(3) 5-Aminolevulinate => Porphobilinogen. 2 5-Aminolevulinate <=> Porphobilinogen + 2 H2O (R00036, EC 4.2.1.24). Catalysed by porphobilinogen synthase: hemB (QI633_02500).
(4) Porphobilinogen => Hydroxymethylbilane. 4 Porphobilinogen + H2O <=> Hydroxymethylbilane + 4 Ammonia (R00084, EC 2.5.1.61). Catalysed by hydroxymethylbilane synthase: hemC (QI633_02480).
(5) Hydroxymethylbilane => Uroporphyrinogen III. Reaction R03165.
(6) Uroporphyrinogen III => Precorrin 2. 2 S-Adenosyl-L-methionine + Uroporphyrinogen III <=> 2 S-Adenosyl-L-homocysteine + Precorrin 2 (R03194, EC 2.1.1.107). Catalysed by uroporphyrin-III C-methyltransferase / precorrin-2 dehydrogenase / sirohydrochlorin ferrochelatase: cobA (QI633_13610).
(7) Precorrin 2 => Sirohydrochlorin. Precorrin 2 + NAD+ <=> Sirohydrochlorin + NADH + H+ (R03947, EC 1.3.1.76). Catalysed by uroporphyrin-III C-methyltransferase / precorrin-2 dehydrogenase / sirohydrochlorin ferrochelatase: cobA.
(8) Sirohydrochlorin => Siroheme. Siroheme + 2 H+ <=> Fe2+ + Sirohydrochlorin (R02864, EC 4.99.1.4). Catalysed by uroporphyrin-III C-methyltransferase / precorrin-2 dehydrogenase / sirohydrochlorin ferrochelatase: cobA.

Reaction sequence 6 (genes listed for only part of it)
(1) UMP <=> UDP. ATP + UMP <=> ADP + UDP (R00158, EC 2.7.4.22). Catalysed by uridylate kinase: pyrH (QI633_08380).
(2) UDP <=> UTP. ATP + UDP <=> ADP + UTP (R00156, EC 2.7.4.6). Catalysed by nucleoside-diphosphate kinase: ndk.
(3) UTP => CTP. Reaction R00571 or R00573.
(4) CTP <=> CDP. ATP + CDP <=> ADP + CTP (R00570, EC 2.7.4.6). Catalysed by nucleoside-diphosphate kinase: ndk.

Reaction sequence 7 (genes listed for only part of it)
(1) L-Aspartate => Iminoaspartate. Reaction R00481 or R07410 or R07407.
(2) Iminoaspartate => Quinolinate. Quinolinate + 2 H2O + Orthophosphate <=> Iminoaspartate + Glycerone phosphate (R04292, EC 2.5.1.72). Catalysed by quinolinate synthase: nadA (QI633_15955).
(3) Quinolinate => Nicotinate D-ribonucleotide. Nicotinate D-ribonucleotide + Diphosphate + CO2 <=> Quinolinate + 5-Phospho-alpha-D-ribose 1-diphosphate (R03348, EC 2.4.2.19). Catalysed by nicotinate-nucleotide pyrophosphorylase (carboxylating): nadC (QI633_02275).
(4) Nicotinate D-ribonucleotide => Deamino-NAD+. ATP + Nicotinate D-ribonucleotide <=> Diphosphate + Deamino-NAD+ (R03005, EC 2.7.7.18). Catalysed by nicotinate-nucleotide adenylyltransferase: nadD (QI633_08905).
(5) Deamino-NAD+ => NAD+. Reaction R00189 or R00257.

Reaction sequence 8 (genes listed for only part of it)
(1) L-Valine <=> 3-Methyl-2-oxobutanoic acid. L-Valine + 2-Oxoglutarate <=> 3-Methyl-2-oxobutanoic acid + L-Glutamate (R01214, EC 2.6.1.42). Catalysed by branched-chain amino acid aminotransferase: QI633_07640.
(2) 3-Methyl-2-oxobutanoic acid => 2-Dehydropantoate. 5,10-Methylenetetrahydrofolate + 3-Methyl-2-oxobutanoic acid + H2O <=> Tetrahydrofolate + 2-Dehydropantoate (R01226, EC 2.1.2.11). Catalysed by 3-methyl-2-oxobutanoate hydroxymethyltransferase: panB (QI633_10240).
(3) 2-Dehydropantoate => (R)-Pantoate. Reaction R02472.
(4) New starting compound: L-Aspartate => beta-Alanine. Reaction R00489.
(5) (R)-Pantoate + beta-Alanine => Pantothenate. ATP + (R)-Pantoate + beta-Alanine <=> AMP + Diphosphate + Pantothenate (R02473, EC 6.3.2.1). Catalysed by pantoate--beta-alanine ligase: panC (QI633_02260).

Further reactions
* Cobalt-sirohydrochlorin => Cobalt-factor III. Cobalt-sirohydrochlorin + S-Adenosyl-L-methionine <=> Cobalt-factor III + S-Adenosyl-L-homocysteine (R05808, EC 2.1.1.151). Catalysed by precorrin-2 C20-methyltransferase / precorrin-3B C17-methyltransferase: cobJ (QI633_09920).
* Cobalt-dihydro-precorrin 6 => Cobalt-precorrin 7. Cobalt-dihydro-precorrin 6 + S-Adenosyl-L-methionine <=> Cobalt-precorrin 7 + S-Adenosyl-L-homocysteine + CO2 (R07774, EC 2.1.1.196). Catalysed by precorrin-6B C5,15-methyltransferase / cobalt-precorrin-6B C5,C15-methyltransferase: cbiE (QI633_09915).
* Cobalt-precorrin 7 => Cobalt-precorrin 8. Cobalt-precorrin 7 + S-Adenosyl-L-methionine <=> Cobalt-precorrin 8 + S-Adenosyl-L-homocysteine (R07775, EC 2.1.1.289). Catalysed by precorrin-6B C5,15-methyltransferase / cobalt-precorrin-6B C5,C15-methyltransferase: cbiE.
* Cobyrinate => Cob(II)yrinate a,c diamide. Cobyrinate + 2 L-Glutamine + 2 ATP + 2 H2O <=> Cob(II)yrinate a,c diamide + 2 L-Glutamate + 2 ADP + 2 Orthophosphate (R05815, EC 6.3.5.11). Catalysed by cobyrinic acid a,c-diamide synthase: QI633_09890.
* Isochorismate => 2-Succinyl-5-enolpyruvyl-6-hydroxy-3-cyclohexene-1-carboxylate. Isochorismate + 2-Oxoglutarate <=> 2-Succinyl-5-enolpyruvyl-6-hydroxy-3-cyclohexene-1-carboxylate + CO2 (R08165, EC 2.2.1.9). Catalysed by 2-succinyl-5-enolpyruvyl-6-hydroxy-3-cyclohexene-1-carboxylate synthase: menD (QI633_02615).
* (1R,6R)-6-Hydroxy-2-succinylcyclohexa-2,4-diene-1-carboxylate => 2-Succinylbenzoate. 2-Succinylbenzoate + H2O <=> (1R,6R)-6-Hydroxy-2-succinylcyclohexa-2,4-diene-1-carboxylate (R04031, EC 4.2.1.113). Catalysed by o-succinylbenzoate synthase: QI633_02610.
* Precorrin 2 => Precorrin 3A. S-Adenosyl-L-methionine + Precorrin 2 <=> S-Adenosyl-L-homocysteine + Precorrin 3A + H+ (R03948, EC 2.1.1.130). Catalysed by precorrin-2 C20-methyltransferase / precorrin-3B C17-methyltransferase: cobJ.
* Precorrin 3B => Precorrin 4. S-Adenosyl-L-methionine + Precorrin 3B <=> S-Adenosyl-L-homocysteine + Precorrin 4 (R05180, EC 2.1.1.131). Catalysed by precorrin-2 C20-methyltransferase / precorrin-3B C17-methyltransferase: cobJ.
* Precorrin 6Y => Precorrin 8X. 2 S-Adenosyl-L-methionine + Precorrin 6Y <=> 2 S-Adenosyl-L-homocysteine + Precorrin 8X + CO2 (R05149, EC 2.1.1.132). Catalysed by precorrin-6B C5,15-methyltransferase / cobalt-precorrin-6B C5,C15-methyltransferase: cbiE.
* Hydrogenobyrinate => Hydrogenobyrinate a,c diamide. Hydrogenobyrinate + 2 L-Glutamine + 2 ATP + 2 H2O <=> Hydrogenobyrinate a,c diamide + 2 Orthophosphate + 2 L-Glutamate + 2 ADP (R05224, EC 6.3.5.9). Catalysed by cobyrinic acid a,c-diamide synthase: QI633_09890.
* Hydrogenobyrinate a,c diamide => Cob(II)yrinate a,c diamide. Hydrogenobyrinate a,c diamide + Cobalt ion + ATP + H2O <=> Cob(II)yrinate a,c diamide + Orthophosphate + ADP + H+ (R05227, EC 6.6.1.2). Catalysed by cobaltochelatase CobN: cobN (QI633_09820).
* L-Glutamate => L-Glutamyl-tRNA(Glu). tRNA(Glu) + L-Glutamate + ATP <=> L-Glutamyl-tRNA(Glu) + Diphosphate + AMP (R05578, EC 6.1.1.17). Catalysed by glutamyl-tRNA synthetase: gltX (QI633_07875).
* Uroporphyrinogen III => Coproporphyrinogen III. Uroporphyrinogen III <=> Coproporphyrinogen III + 4 CO2 (R03197, EC 4.1.1.37). Catalysed by uroporphyrinogen decarboxylase: hemE (QI633_21105).
* Malonyl-[acp] methyl ester => 3-Ketoglutaryl-[acp] methyl ester. Malonyl-[acp] methyl ester + Malonyl-[acyl-carrier protein] <=> 3-Ketoglutaryl-[acp] methyl ester + CO2 + Acyl-carrier protein (R10115, EC 2.3.1.179). Catalysed by 3-oxoacyl-[acyl-carrier-protein] synthase II: QI633_09705.
* Glutaryl-[acp] methyl ester => 3-Ketopimeloyl-[acp] methyl ester. Glutaryl-[acp] methyl ester + Malonyl-[acyl-carrier protein] <=> 3-Ketopimeloyl-[acp] methyl ester + CO2 + Acyl-carrier protein (R10119, EC 2.3.1.179). Catalysed by 3-oxoacyl-[acyl-carrier-protein] synthase II: QI633_09705.
* GTP => 2,5-Diamino-6-(5-phospho-D-ribosylamino)pyrimidin-4(3H)-one. GTP + 4 H2O <=> Formate + 2,5-Diamino-6-(5-phospho-D-ribosylamino)pyrimidin-4(3H)-one + 2 Orthophosphate (R00425, EC 3.5.4.25). Catalysed by GTP cyclohydrolase II: ribA (QI633_25670).
* 2,5-Diamino-6-(5-phospho-D-ribosylamino)pyrimidin-4(3H)-one => 5-Amino-6-(5'-phosphoribosylamino)uracil. 2,5-Diamino-6-(5-phospho-D-ribosylamino)pyrimidin-4(3H)-one + H2O <=> 5-Amino-6-(5'-phosphoribosylamino)uracil + Ammonia (R03459, EC 3.5.4.26). Catalysed by diaminohydroxyphosphoribosylaminopyrimidine deaminase / 5-amino-6-(5-phosphoribosylamino)uracil reductase: ribD (QI633_14520).
* 5-Amino-6-(5'-phosphoribosylamino)uracil => 5-Amino-6-(5'-phospho-D-ribitylamino)uracil. 5-Amino-6-(5'-phospho-D-ribitylamino)uracil + NADP+ <=> 5-Amino-6-(5'-phosphoribosylamino)uracil + NADPH + H+ (R03458, EC 1.1.1.193). Catalysed by diaminohydroxyphosphoribosylaminopyrimidine deaminase / 5-amino-6-(5-phosphoribosylamino)uracil reductase: ribD.
* Aminoimidazole ribotide => 4-Amino-2-methyl-5-(phosphooxymethyl)pyrimidine. Aminoimidazole ribotide + S-Adenosyl-L-methionine <=> 4-Amino-2-methyl-5-(phosphooxymethyl)pyrimidine + 5'-Deoxyadenosine + L-Methionine + Formate + CO (R03472, EC 4.1.99.17). Catalysed by phosphomethylpyrimidine synthase: thiC (QI633_04845).
* L-Tryptophan => L-Formylkynurenine. L-Tryptophan + Oxygen <=> L-Formylkynurenine (R00678, EC 1.13.11.11). Catalysed by tryptophan 2,3-dioxygenase: QI633_08400.
* D-Fructose 6-phosphate => D-Mannose 6-phosphate. D-Mannose 6-phosphate <=> D-Fructose 6-phosphate (R00772, EC 5.3.1.8). Catalysed by mannose-6-phosphate isomerase: manA (QI633_22175).
* 7,8-Dihydroneopterin => 6-(Hydroxymethyl)-7,8-dihydropterin. 7,8-Dihydroneopterin <=> Glycolaldehyde + 6-(Hydroxymethyl)-7,8-dihydropterin (R03504, EC 4.1.2.25). Catalysed by 7,8-dihydroneopterin aldolase/epimerase/oxygenase: folB (QI633_02200).
* 6-(Hydroxymethyl)-7,8-dihydropterin => Dihydropteroate. 6-(Hydroxymethyl)-7,8-dihydropterin + 4-Aminobenzoate <=> Dihydropteroate + H2O (R03066, EC 2.5.1.15). Catalysed by dihydropteroate synthase: folP (QI633_02195).
* 6-Hydroxymethyl-7,8-dihydropterin diphosphate => Dihydropteroate. 6-Hydroxymethyl-7,8-dihydropterin diphosphate + 4-Aminobenzoate <=> Diphosphate + Dihydropteroate (R03067, EC 2.5.1.15). Catalysed by dihydropteroate synthase: folP.
* Dihydropteroate => Dihydrofolate. ATP + Dihydropteroate + L-Glutamate <=> ADP + Orthophosphate + Dihydrofolate (R02237, EC 6.3.2.12, 6.3.2.17). Catalysed by dihydrofolate synthase / folylpolyglutamate synthase: QI633_19130.
* 2-Oxo-3-hydroxy-4-phosphobutanoate <=> O-Phospho-4-hydroxy-L-threonine. O-Phospho-4-hydroxy-L-threonine + 2-Oxoglutarate <=> 2-Oxo-3-hydroxy-4-phosphobutanoate + L-Glutamate (R05085, EC 2.6.1.52). Catalysed by phosphoserine aminotransferase: serC (QI633_03215).
* Pyridoxine phosphate => Pyridoxal phosphate. Pyridoxine phosphate + Oxygen <=> Hydrogen peroxide + Pyridoxal phosphate (R00278, EC 1.4.3.5). Catalysed by pyridoxamine 5'-phosphate oxidase: pdxH (QI633_03310).
* L-Glutamine => Carbamoyl phosphate. 2 ATP + L-Glutamine + HCO3- + H2O <=> 2 ADP + Orthophosphate + L-Glutamate + Carbamoyl phosphate (R00575, EC 6.3.5.5). Catalysed by carbamoyl-phosphate synthase large subunit: carB (QI633_11735); carbamoyl-phosphate synthase small subunit: carA (QI633_11730).
* Carbamoyl phosphate => N-Carbamoyl-L-aspartate. Carbamoyl phosphate + L-Aspartate <=> Orthophosphate + N-Carbamoyl-L-aspartate (R01397, EC 2.1.3.2). Catalysed by aspartate carbamoyltransferase catalytic subunit: QI633_11720.
* Orotate + 5-Phospho-alpha-D-ribose 1-diphosphate => Orotidine 5'-phosphate. Orotidine 5'-phosphate + Diphosphate <=> Orotate + 5-Phospho-alpha-D-ribose 1-diphosphate (R01870, EC 2.4.2.10). Catalysed by orotate phosphoribosyltransferase: pyrE (QI633_23125).
* Orotidine 5'-phosphate => UMP. Orotidine 5'-phosphate <=> UMP + CO2 (R00965, EC 4.1.1.23). Catalysed by orotidine-5'-phosphate decarboxylase: pyrF (QI633_11750).
* (2S)-2-Phospholactate => (2S)-Lactyl-2-diphospho-5'-guanosine. (2S)-2-Phospholactate + GTP <=> (2S)-Lactyl-2-diphospho-5'-guanosine + Diphosphate (R09397, EC 2.7.7.68). Catalysed by 2-phospho-L-lactate/phosphoenolpyruvate guanylyltransferase: cofC (QI633_07935).
* (2S)-Lactyl-2-diphospho-5'-guanosine + 7,8-Didemethyl-8-hydroxy-5-deazariboflavin => Coenzyme F420-0. 7,8-Didemethyl-8-hydroxy-5-deazariboflavin + (2S)-Lactyl-2-diphospho-5'-guanosine <=> Coenzyme F420-0 + GMP (R09398, EC 2.7.8.28). Catalysed by LPPG:FO 2-phospho-L-lactate transferase: cofD (QI633_06840).
* 7,8-Diaminononanoate => Dethiobiotin. ATP + 7,8-Diaminononanoate + CO2 <=> ADP + Orthophosphate + Dethiobiotin (R03182, EC 6.3.3.3). Catalysed by dethiobiotin synthetase: bioD (QI633_07695).
* Dethiobiotin => Biotin. Dethiobiotin + Sulfur donor + 2 S-Adenosyl-L-methionine + 2 e- + 2 H+ <=> Biotin + 2 L-Methionine + 2 5'-Deoxyadenosine (R01078, EC 2.8.1.6). Catalysed by biotin synthase: bioB (QI633_07710).
* GTP => (8S)-3',8-Cyclo-7,8-dihydroguanosine 5'-triphosphate. GTP + S-Adenosyl-L-methionine + Reduced acceptor <=> (8S)-3',8-Cyclo-7,8-dihydroguanosine 5'-triphosphate + 5'-Deoxyadenosine + L-Methionine + Acceptor (R09394, EC 4.1.99.22). Catalysed by GTP 3',8-cyclase: moaA (QI633_13730).
* (8S)-3',8-Cyclo-7,8-dihydroguanosine 5'-triphosphate => Precursor Z. (8S)-3',8-Cyclo-7,8-dihydroguanosine 5'-triphosphate + H2O <=> Precursor Z + Diphosphate (R11372, EC 4.6.1.17). Catalysed by cyclic pyranopterin monophosphate synthase: moaC (QI633_03910).
* 8-Amino-7-(carboxyamino)nonanoate => Dethiobiotin. 8-Amino-7-(carboxyamino)nonanoate + ATP <=> Dethiobiotin + ADP + Orthophosphate (R12934, EC 6.3.3.3). Catalysed by dethiobiotin synthetase: bioD.
* D-Ribose 5-phosphate + D-Glyceraldehyde 3-phosphate + L-Glutamine => Pyridoxal phosphate. D-Ribose 5-phosphate + D-Glyceraldehyde 3-phosphate + L-Glutamine <=> Pyridoxal phosphate + L-Glutamate + 3 H2O + Orthophosphate (R10089, EC 4.3.3.6). Catalysed by pyridoxal 5'-phosphate synthase pdxS subunit: pdxS (QI633_11395), pdxS (QI633_24595); pyridoxal 5'-phosphate synthase pdxT subunit: pdxT (QI633_11445).
* Chorismate => 4-Amino-4-deoxychorismate. Chorismate + L-Glutamine <=> 4-Amino-4-deoxychorismate + L-Glutamate (R01716, EC 2.6.1.85). Catalysed by para-aminobenzoate synthetase: QI633_00945.
* GTP => 7,8-Dihydroneopterin 3'-triphosphate. GTP + H2O <=> 7,8-Dihydroneopterin 3'-triphosphate + Formate (R00424, EC 3.5.4.16). Catalysed by GTP cyclohydrolase IA: folE (QI633_02170), folE (QI633_26185).
* Tetrahydrofolate <=> THF-L-glutamate. ATP + Tetrahydrofolate + L-Glutamate <=> ADP + Orthophosphate + THF-L-glutamate (R00942, EC 6.3.2.17). Catalysed by dihydrofolate synthase / folylpolyglutamate synthase: QI633_19130.
* Enzyme N6-(dihydrolipoyl)lysine <=> Enzyme N6-(lipoyl)lysine. Enzyme N6-(dihydrolipoyl)lysine + NAD+ <=> Enzyme N6-(lipoyl)lysine + NADH + H+ (R07618, EC 1.8.1.4). Catalysed by dihydrolipoyl dehydrogenase: lpdA (QI633_06420).
* Pyridoxal <=> Pyridoxal phosphate. ATP + Pyridoxal <=> ADP + Pyridoxal phosphate (R00174, EC 2.7.1.35). Catalysed by pyridoxine kinase: pdxY (QI633_05930).
* L-Methionine => S-Adenosyl-L-methionine. Orthophosphate + Diphosphate + S-Adenosyl-L-methionine <=> ATP + L-Methionine + H2O (R00177, EC 2.5.1.6). Catalysed by S-adenosylmethionine synthetase: metK (QI633_11780).
* Cob(I)alamin => Cobamide coenzyme. ATP + Cob(I)alamin <=> Triphosphate + Cobamide coenzyme (R01492, EC 2.5.1.17). Catalysed by cob(I)alamin adenosyltransferase: cobO.
* Pyridoxine <=> Pyridoxine phosphate. ATP + Pyridoxine <=> ADP + Pyridoxine phosphate (R01909, EC 2.7.1.35). Catalysed by pyridoxine kinase: pdxY.
* L-Cysteine => [Enzyme]-S-sulfanylcysteine. [Enzyme]-cysteine + L-Cysteine <=> [Enzyme]-S-sulfanylcysteine + L-Alanine (R07460, EC 2.8.1.7). Catalysed by cysteine desulfurase: QI633_07280.
* Reduced FMN => Dimethylbenzimidazole. Reduced FMN + Oxygen <=> Dimethylbenzimidazole + D-Erythrose 4-phosphate + H2O (R09083, EC 1.13.11.79). Catalysed by 5,6-dimethylbenzimidazole synthase: bluB (QI633_09900).
* THF-polyglutamate <=> THF-polyglutamate. ATP + THF-polyglutamate(n) + L-Glutamate <=> ADP + Orthophosphate + THF-polyglutamate(n+1) (R04241, EC 6.3.2.17). Catalysed by dihydrofolate synthase / folylpolyglutamate synthase: QI633_19130.

Other genes on the map
* folK (QI633_02205): 2-amino-4-hydroxy-6-hydroxymethyldihydropteridine diphosphokinase [K00950; EC 2.7.6.3]

This pathway is Biosynthesis of cofactors - Nocardioides sp. QY071.
KEGG pathway nocq01240
Class: Pathway map

Modules complete in this genome
* Adenine ribonucleotide biosynthesis, IMP => ADP,ATP (M00049)
* Coenzyme A biosynthesis, pantothenate => CoA (M00120)
* Cobalamin biosynthesis, cobyrinate a,c-diamide => cobalamin (M00122)
* Biotin biosynthesis, pimeloyl-ACP/CoA => biotin (M00123)
* Lipoic acid biosynthesis, plants and bacteria, octanoyl-ACP => dihydrolipoyl-E2/H (M00881)
* Pyridoxal phosphate biosynthesis, R5P + glyceraldehyde-3P + glutamine => pyridoxal-P (M00916)
